# Cardiolipin Biosynthesis CL(13:0/i-14:0/16:0/a-25:0) (SMP0271822)

Organism: Mus musculus
Category: Metabolite Pathway / Metabolic

## Summary
Cardiolipin (CL) is an important component of the inner mitochondrial membrane where it constitutes about 20% of the total lipid composition. It is essential for the optimal function of numerous enzymes that are involved in mitochondrial energy metabolism (Wikipedia). Cardiolipin biosynthesis occurs mainly in the mitochondria, but there also exists an alternative synthesis route for CDP-diacylglycerol that takes place in the endoplasmic reticulum. This second route may supplement this pathway. All membrane-localized enzymes are coloured dark green in the image. First, dihydroxyacetone phosphate (or glycerone phosphate) from glycolysis is used by the cytosolic enzyme glycerol-3-phosphate dehydrogenase [NAD(+)] to synthesize sn-glycerol 3-phosphate. Second, the mitochondrial outer membrane enzyme glycerol-3-phosphate acyltransferase esterifies an acyl-group to the sn-1 position of sn-glycerol 3-phosphate to form 1-acyl-sn-glycerol 3-phosphate (lysophosphatidic acid or LPA). Third, the enzyme 1-acyl-sn-glycerol-3-phosphate acyltransferase converts LPA into phosphatidic acid (PA or 1,2-diacyl-sn-glycerol 3-phosphate) by esterifying an acyl-group to the sn-2 position of the glycerol backbone. PA is then transferred to the inner mitochondrial membrane to continue cardiolipin synthesis. Fourth, magnesium-dependent phosphatidate cytidylyltransferase catalyzes the conversion of PA into CDP-diacylglycerol. Fifth, CDP-diacylglycerol--glycerol-3-phosphate 3-phosphatidyltransferase synthesizes phosphatidylglycerophosphate (PGP). Sixth, phosphatidylglycerophosphatase and protein-tyrosine phosphatase dephosphorylates PGP to form phosphatidylglycerol (PG). Last, cardiolipin synthase catalyzes the synthesis of cardiolipin by transferring a phosphatidyl group from a second CDP-diacylglycerol to PG. It requires a divalent metal cation cofactor.

## References
PMID 3027100, PMID 3755721, PMID 3015943, PMID 1721057, PMID 16682971, PMID 16141072